# C5-Branched dibasic acid metabolism - Stenotrophomonas sp. MYb57
KEGG pathway stem00660
Organism: Stenotrophomonas sp. MYb57 (Prokaryotes > Bacteria > other Gammaproteobacteria > Stenotrophomonas)
Derived from the reference map by orthology, which does not show that the pathway is active here.
Class: Metabolism > Carbohydrate metabolism

Isoleucine biosynthesis, pyruvate => 2-oxobutanoate (module M00535, partly present):
1) Pyruvate => (R)-2-Methylmalate. Reaction R07399. No gene is listed for this step.
2) (R)-2-Methylmalate <=> 2-Methylmaleate. (R)-2-Methylmalate <=> 2-Methylmaleate + H2O (R03896, EC 4.2.1.35). Catalysed by 3-isopropylmalate/(R)-2-methylmalate dehydratase large subunit: leuC (CLM74_17550); 3-isopropylmalate/(R)-2-methylmalate dehydratase small subunit: leuD (CLM74_17555).
3) 2-Methylmaleate <=> D-erythro-3-Methylmalate. 2-Methylmaleate + H2O <=> D-erythro-3-Methylmalate (R03898, EC 4.2.1.35). Catalysed by 3-isopropylmalate/(R)-2-methylmalate dehydratase large subunit: leuC; 3-isopropylmalate/(R)-2-methylmalate dehydratase small subunit: leuD.
4) D-erythro-3-Methylmalate <=> 2-Oxobutanoate. 2-Oxobutanoate + CO2 + NADH + H+ <=> D-erythro-3-Methylmalate + NAD+ (R00994, EC 1.1.1.85). Catalysed by 3-isopropylmalate dehydrogenase: leuB (CLM74_17560).

Further reactions:
* Pyruvate => (S)-2-Acetolactate. (S)-2-Acetolactate + CO2 <=> 2 Pyruvate (R00226, EC 2.2.1.6). Catalysed by acetolactate synthase I/II/III large subunit: CLM74_10230, CLM74_17525; acetolactate synthase II small subunit: CLM74_17530.
* Itaconate <=> Itaconyl-CoA. ATP + Itaconate + CoA <=> ADP + Orthophosphate + Itaconyl-CoA (R02404, EC 6.2.1.5). Catalysed by succinyl-CoA synthetase alpha subunit: CLM74_16790; succinyl-CoA synthetase beta subunit: CLM74_16795.
